One subsystem of KBase model GCF_000092105.1, a genome-scale metabolic model of Planctopirus limnophila DSM 3776: 10 reactions and 11 genes.
The model file names no subsystems; reactions are grouped by the subsystem or pathway that their identifiers have in BiGG, VMH, KEGG or MetaCyc, so a group may be only a fragment of its pathway.

1. (R)-Glycerate:NAD+ oxidoreductase, EC 1.1.1.60
   NAD + Glycerate ⇌ NADH + H+ + Tartronate semialdehyde  (cytosol)
   Genes: PLIM_RS07070

2. hydroxypyruvate aldose-ketose-isomerase, EC 5.3.1.22
   Hydroxypyruvate ⇌ Tartronate semialdehyde  (cytosol)
   Genes: PLIM_RS08525

3. (R)-Glycerate:NADP+ oxidoreductase, EC 1.1.1.60
   NADP + Glycerate ⇌ NADPH + H+ + Tartronate semialdehyde  (cytosol)
   Genes: PLIM_RS07070

4. hydrogen-peroxide:hydrogen-peroxide oxidoreductase, EC 1.11.1.21, 1.11.1.6
   2 H2O2 → 2 H2O + O2  (cytosol)
   Genes: PLIM_RS08630

5. 4-hydroxy-2-oxoglutarate glyoxylate-lyase (pyruvate-forming), EC 4.1.3.16, 4.1.3.42
   4-Hydroxy-2-oxoglutarate ⇌ Pyruvate + Glyoxalate  (cytosol)
   Genes: PLIM_RS10635

6. aldehyde dehydrogenase (glyoxylate, NAD)
   H2O + NAD + Glyoxalate ⇌ NADH + 2 H+ + Oxalate  (cytosol)
   Genes: PLIM_RS17105 and PLIM_RS03425 and PLIM_RS09690

7. 10-Formyltetrahydrofolate amidohydrolase, EC 3.5.1.10
   H2O + 10-Formyltetrahydrofolate → Formate + H+ + Tetrahydrofolate  (cytosol)
   Genes: PLIM_RS00970

8. Formate:NAD+ oxidoreductase, EC 1.17.1.9, 1.2.1.2
   NAD + Formate → NADH + CO2  (cytosol)
   Genes: PLIM_RS07050

9. 2-Phosphoglycolate phosphohydrolase, EC 3.1.3.18
   H2O + 2-Phosphoglycolate → Phosphate + Glycolate  (cytosol)
   Genes: PLIM_RS08920

10. Glycolate:oxygen 2-oxidoreductase, EC 1.1.3.15
   O2 + Glycolate → H2O2 + Glyoxalate  (cytosol)
   Genes: PLIM_RS13795

Subsystem: Glyoxylate and dicarboxylate metabolism